AGORA2 Escherichia coli P0299438 9: Cell wall biosynthesis
Organism: Escherichia coli P0299438 9
36 reactions and 22 genes.

1. Ethanolamine ammonia-lyase, EC 4.3.1.7
   Ethanolamine → Acetaldehyde + Ammonium  (cytosol)
   Genes: ECP02994389_RS13145 or ECP02994389_RS13140

2. glucosamine-1-phosphate N-acetyltransferase, EC 2.3.1.157
   Acetyl-CoA + D-Glucosamine 1-phosphate → N-Acetyl-D-glucosamine 1-phosphate + CoA + H+  (cytosol)
   Genes: 1116044.3.3996_5_4.peg

3. glutamine synthetase (uaaAgld), EC 6.3.1.2
   ATP + Ammonium + Undecaprenyl-diphospho-N-acetylmuramoyl-(N-acetylglucosamine)-L-alanyl-D-glutamyl-L-lysyl-D-alanyl-D-alanine → ADP + H+ + phosphate + Undecaprenyl-diphospho-N-acetylmuramoyl-(N-acetylglucosamine)-L-alanyl-D-glutaminyl-L-lysyl-D-alanyl-D-alanine  (cytosol)
   Genes: ECP02994389_RS20845

4. 3-hydroxybutyryl-CoA dehydrogenase, EC 1.1.1.157
   3-hydroxyadipyl-CoA + NAD+ → 2 H+ + NADH + 3-Oxoadipyl-CoA  (cytosol)

5. Hexadecanoyl(palmitoyl)-glycerol-3-phosphate O-acyltransferase
   Glycerol 3-phosphate + fa6coa,Iso-C16:0 CoA Isohexadecanoyl-CoA ⇌ 1-hexadecanoyl-sn-glycerol 3-phosphate + CoA  (cytosol)
   Genes: ECP02994389_RS21755 or (ECP02994389_RS06295 and ECP02994389_RS16345)

6. phosphoglucosamine mutase, EC 5.4.2.10
   D-Glucosamine 1-phosphate ⇌ D-Glucosamine 6-phosphate  (cytosol)
   Genes: 1116044.3.3343_3.peg

7. Stearoyl-glycerol-3-phosphate O-acyltransferase
   Glycerol 3-phosphate + Stearoyl-CoA (n-C18:0CoA) → 1-octadecanoyl-sn-glycerol 3-phosphate + CoA  (cytosol)
   Genes: ECP02994389_RS21755 or (ECP02994389_RS06295 and ECP02994389_RS16345)

8. Tetradecanoyl-CoA(myristoyl)-glycerol-3-phosphate O-acyltransferase
   Glycerol 3-phosphate + Tetradecanoyl-CoA (n-C14:0CoA) ⇌ 1-tetradecanoyl-sn-glycerol 3-phosphate + CoA  (cytosol)
   Genes: ECP02994389_RS21755 or (ECP02994389_RS06295 and ECP02994389_RS16345)

9. dTDP-4-amino-4,6-dideoxy-D-glucose transaminase, EC 2.6.1.59
   dTDP-4-dehydro-6-deoxy-alpha-D-glucose(2-) + L-glutamate → 2-Oxoglutarate + dTDP-4-amino-4,6-dideoxy-D-galactose  (cytosol)
   Genes: ECP02994389_RS20470

10. dTDP-4-amino-4,6-dideoxy-D-glucose acetyltransferase, EC 2.3.1.210
   Acetyl-CoA + dTDP-4-amino-4,6-dideoxy-D-galactose → CoA + dTDP-4-acetamido-4,6-dideoxy-D-galactose + H+  (cytosol)
   Genes: ECP02994389_RS20465

11. DTDP-4-Dehydrorhamnose 3, 5-Epimerase, EC 5.1.3.13
   dTDP-4-dehydro-6-deoxy-alpha-D-glucose(2-) → dTDP-4-dehydro-6-deoxy-L-mannose(2-)  (cytosol)

12. myristoyl-lipoteichoic acid synthesis (n=24), linked, N-acetylglucosamine substituted, EC 2.7.8.-
   Myristoyllipoteichoic acid (n=24), linked, unsubstituted + 24 UDP-N-acetyl-alpha-D-glucosamine(2-) ⇌ 24 H+ + Myristoyllipoteichoic acid (n=24), linked, N-acetyl-D-glucosamine + 24 UDP  (cytosol)
   Genes: ECP02994389_RS20435

13. palmitoyl-lipoteichoic acid synthesis (n=24), linked, N-acetylglucosamine substituted, EC 2.7.8.-
   Palmitoyllipoteichoic acid (n=24), linked, unsubstituted + 24 UDP-N-acetyl-alpha-D-glucosamine(2-) ⇌ 24 H+ + Palmitoyllipoteichoic acid (n=24), linked, N-acetyl-D-glucosamine + 24 UDP  (cytosol)
   Genes: ECP02994389_RS20435

14. stearoyl-lipoteichoic acid synthesis (n=24), linked, N-acetylglucosamine substituted, EC 2.7.8.-
   Stearoyllipoteichoic acid (n=24), linked, unsubstituted + 24 UDP-N-acetyl-alpha-D-glucosamine(2-) ⇌ 24 H+ + Stearoyllipoteichoic acid (n=24), linked, N-acetyl-D-glucosamine + 24 UDP  (cytosol)
   Genes: ECP02994389_RS20435

15. anteisopentadecanoyl-lipoteichoic acid synthesis (n=24), linked, N-acetylglucosamine substituted, EC 2.7.8.-
   Anteisopentadecanoyllipoteichoic acid (n=24), linked, unsubstituted + 24 UDP-N-acetyl-alpha-D-glucosamine(2-) ⇌ Anteisopentadecanoyllipoteichoic acid (n=24), linked, N-acetyl-D-glucosamine + 24 H+ + 24 UDP  (cytosol)
   Genes: ECP02994389_RS20435

16. anteisoheptadecanoyl-lipoteichoic acid synthesis (n=24), linked, N-acetylglucosamine substituted, EC 2.7.8.-
   Anteisoheptadecanoyllipoteichoic acid (n=24), linked, unsubstituted + 24 UDP-N-acetyl-alpha-D-glucosamine(2-) ⇌ Anteisoheptadecanoyllipoteichoic acid (n=24), linked, N-acetyl-D-glucosamine + 24 H+ + 24 UDP  (cytosol)
   Genes: ECP02994389_RS20435

17. isotetradecanoyl-lipoteichoic acid synthesis (n=24), linked, N-acetylglucosamine substituted, EC 2.7.8.-
   Isotetradecanoyllipoteichoic acid (n=24), linked, unsubstituted + 24 UDP-N-acetyl-alpha-D-glucosamine(2-) ⇌ 24 H+ + Isotetradecanoyllipoteichoic acid (n=24), linked, N-acetyl-D-glucosamine + 24 UDP  (cytosol)
   Genes: ECP02994389_RS20435

18. isopentadecanoyl-lipoteichoic acid synthesis (n=24), linked, N-acetylglucosamine substituted, EC 2.7.8.-
   Isopentadecanoyllipoteichoic acid (n=24), linked, unsubstituted + 24 UDP-N-acetyl-alpha-D-glucosamine(2-) ⇌ 24 H+ + Isopentadecanoyllipoteichoic acid (n=24), linked, N-acetyl-D-glucosamine + 24 UDP  (cytosol)
   Genes: ECP02994389_RS20435

19. isohexadecanoyl-lipoteichoic acid synthesis (n=24), linked, N-acetylglucosamine substituted, EC 2.7.8.-
   Isohexadecanoyllipoteichoic acid (n=24), linked, unsubstituted + 24 UDP-N-acetyl-alpha-D-glucosamine(2-) ⇌ 24 H+ + Isohexadecanoyllipoteichoic acid (n=24), linked, N-acetyl-D-glucosamine + 24 UDP  (cytosol)
   Genes: ECP02994389_RS20435

20. isoheptadecanoyl-lipoteichoic acid synthesis (n=24), linked, N-acetylglucosamine substituted, EC 2.7.8.-
   Isoheptadecanoyllipoteichoic acid (n=24), linked, unsubstituted + 24 UDP-N-acetyl-alpha-D-glucosamine(2-) ⇌ 24 H+ + Isoheptadecanoyllipoteichoic acid (n=24), linked, N-acetyl-D-glucosamine + 24 UDP  (cytosol)
   Genes: ECP02994389_RS20435

21. UDP-N-acetylenolpyruvoylglucosamine reductase, EC 1.1.1.158
   H+ + NADPH + UDP-N-acetyl-3-O-(1-carboxyvinyl)-D-glucosamine → NADP+ + UDP-N-acetylmuramate  (cytosol)
   Genes: ECP02994389_RS21535

22. UDP-N-acetylmuramoyl-L-alanine synthetase, EC 6.3.2.8
   L-alanine + ATP + UDP-N-acetylmuramate → ADP + H+ + phosphate + UDP-N-acetylmuramoyl-L-alanine  (cytosol)
   Genes: ECP02994389_RS00410

23. UDP-N-acetylmuramoyl-L-alanyl-D-glutamate synthetase, EC 6.3.2.9
   ATP + D-Glutamate + UDP-N-acetylmuramoyl-L-alanine → ADP + H+ + phosphate + UDP-N-acetylmuramoyl-L-alanyl-D-glutamate  (cytosol)
   Genes: ECP02994389_RS00395

24. UDP-N-acetylmuramoyl-L-alanyl-D-glutamyl-meso-2,6-diaminopimelate synthetase, EC 6.3.2.13
   meso-2,6-Diaminoheptanedioate + ATP + UDP-N-acetylmuramoyl-L-alanyl-D-glutamate → ADP + H+ + phosphate + UDP-N-acetylmuramoyl-L-alanyl-D-gamma-glutamyl-meso-2,6-diaminopimelate  (cytosol)
   Genes: ECP02994389_RS00380

25. UDP-N-acetylmuramoyl-L-alanyl-D-glutamyl-meso-2,6-diaminopimeloyl-D-alanyl-D-alanine synthetase, EC 6.3.2.15
   D-Alanyl-D-alanine + ATP + UDP-N-acetylmuramoyl-L-alanyl-D-gamma-glutamyl-meso-2,6-diaminopimelate → ADP + H+ + phosphate + UDP-N-acetylmuramoyl-L-alanyl-D-glutamyl-meso-2,6-diaminopimeloyl-D-alanyl-D-alanine  (cytosol)

26. phospho-N-acetylmuramoyl-pentapeptide-transferase (meso-2,6-diaminopimelate), EC 2.7.8.13
   Undecaprenyl phosphate + UDP-N-acetylmuramoyl-L-alanyl-D-glutamyl-meso-2,6-diaminopimeloyl-D-alanyl-D-alanine → Undecaprenyl-diphospho-N-acetylmuramoyl-L-alanyl-D-glutamyl-meso-2,6-diaminopimeloyl-D-alanyl-D-alanine + UMP  (cytosol)
   Genes: ECP02994389_RS00390

27. UDP-N-acetylglucosamine-N-acetylmuramyl-(pentapeptide)pyrophosphoryl-undecaprenol N-acetylglucosamine transferase, EC 2.4.1.227
   UDP-N-acetyl-alpha-D-glucosamine(2-) + Undecaprenyl-diphospho-N-acetylmuramoyl-L-alanyl-D-glutamyl-meso-2,6-diaminopimeloyl-D-alanyl-D-alanine → H+ + Undecaprenyl-diphospho-N-acetylmuramoyl-(N-acetylglucosamine)-L-ala-D-glu-meso-2,6-diaminopimeloyl-D-ala-D-ala + UDP  (cytosol)
   Genes: ECP02994389_RS00405

28. glutamine synthetase (uaagmda), EC 6.3.1.2
   ATP + Ammonium + Undecaprenyl-diphospho-N-acetylmuramoyl-(N-acetylglucosamine)-L-ala-D-glu-meso-2,6-diaminopimeloyl-D-ala-D-ala → ADP + H+ + phosphate + Undecaprenyl-diphospho-N-acetylmuramoyl-(N-acetylglucosamine)-L-alanyl-D-glutaminyl-meso-2,6-diaminopimeloyl-D-alanyl-D-alanine  (cytosol)
   Genes: ECP02994389_RS20845

29. Peptidoglycan subunit synthesis
   Peptidoglycan polymer (n-1 subunits) + H+ + Undecaprenyl-diphospho-N-acetylmuramoyl-(N-acetylglucosamine)-L-ala-D-glu-meso-2,6-diaminopimeloyl-D-ala-D-ala → Peptidoglycan polymer (n subunits) + CO2 + Undecaprenyl diphosphate  (cytosol)
   Genes: ECP02994389_RS18030 or ECP02994389_RS00705

30. undecaprenyl-diphosphatase, EC 3.6.1.27
   H2O + Undecaprenyl diphosphate → H+ + phosphate + Undecaprenyl phosphate  (cytosol)
   Genes: ECP02994389_RS16335

31. UDP-N-acetylglucosamine:undecaprenylphosphate N-acetylglucosamine -1-phosphate transferase, EC 2.7.8.33
   UDP-N-acetyl-alpha-D-glucosamine(2-) + Undecaprenyl phosphate → UMP + Undecaprenyl diphospho N-acetyl-glucosamine  (cytosol)
   Genes: ECP02994389_RS20435

32. phospho-N-acetylmuramoyl-pentapeptide-transferase (gamma-glutamate), EC 2.7.8.13
   UDP-N-acetylmuramoyl-L-alanyl-gamma-D-glutamyl-L-lysyl-D-alanyl-D-alanine + Undecaprenyl phosphate → Undecaprenyl-diphospho-N-acetylmuramoyl-L-alanyl-gamma-D-glutamyl-L-lysyl-D-alanyl-D-alanine + UMP  (cytosol)
   Genes: ECP02994389_RS00390

33. UDP-N-acetylglucosamine-N-acetylmuramyl-(pentapeptide)pyrophosphoryl-undecaprenol N-acetylglucosamine transferase, EC 2.4.1.227
   Undecaprenyl-diphospho-N-acetylmuramoyl-L-alanyl-gamma-D-glutamyl-L-lysyl-D-alanyl-D-alanine + UDP-N-acetyl-alpha-D-glucosamine(2-) → H+ + Undecaprenyl-diphospho-N-acetylmuramoyl-(N-acetylglucosamine)-L-alanyl-gamma-D-glutamyl-L-lysyl-D-alanyl-D-alanine + UDP  (cytosol)
   Genes: ECP02994389_RS00405

34. glutamine synthetase (uaaGgla), EC 6.3.1.2
   ATP + Ammonium + Undecaprenyl-diphospho-N-acetylmuramoyl-(N-acetylglucosamine)-L-alanyl-gamma-D-glutamyl-L-lysyl-D-alanyl-D-alanine → ADP + H+ + phosphate + Undecaprenyl-diphospho-N-acetylmuramoyl-(N-acetylglucosamine)-L-alanyl-D-isoglutaminyl-L-lysyl-D-alanyl-D-alanine  (cytosol)
   Genes: ECP02994389_RS20845

35. Undecaprenyl diphosphate synthase, EC 2.5.1.31
   Farnesyl diphosphate + 8 Isopentenyl diphosphate → 8 Diphosphate + Undecaprenyl diphosphate  (cytosol)
   Genes: ECP02994389_RS00825

36. URFGTT, EC 2.1.1.-
   2-Octaprenyl-6-methoxy-1,4-benzoquinone + S-Adenosyl-L-methionine → 2-Octaprenyl-3-methyl-6-methoxy-1,4-benzoquinone + S-Adenosyl-L-homocysteine + H+  (cytosol)
   Genes: 1116044.3.4086_13.peg

Genes: ECP02994389_RS20435, ECP02994389_RS13145, ECP02994389_RS13140, 1116044.3.3996_5_4.peg, ECP02994389_RS20845, ECP02994389_RS21755, ECP02994389_RS06295, ECP02994389_RS16345, ECP02994389_RS00390, ECP02994389_RS18030, ECP02994389_RS00705, 1116044.3.3343_3.peg, ECP02994389_RS20465, ECP02994389_RS20470, ECP02994389_RS00380, ECP02994389_RS00405, ECP02994389_RS00395, ECP02994389_RS00410, ECP02994389_RS21535, ECP02994389_RS16335, ECP02994389_RS00825, 1116044.3.4086_13.peg